Fatty acid oxidation in Mus musculus (part 17 of 19)
Subsystem of Mus musculus (SchroederLabWSU/ecMMU1868-TPS), a genome-scale metabolic model of Mus musculus. It holds 2837 reactions and 84 genes.

- 7Z-Octadecenoyl Coenzyme A [mitochondrion] + 8 CoA [mitochondrion] + 7 FAD [mitochondrion] + 8 H2O [mitochondrion] + 8 NAD+ [mitochondrion] + 0.00526876 prot_Q61425 [cytoplasm] => 9 Acetyl Coenzyme A [mitochondrion] + 7 FADH2 [mitochondrion] + 8 H+ [mitochondrion] + 8 NADH [mitochondrion]. Enoyl Coenzyme A Hydratase, encoded by Hadh.
- 9Z-Eicosenoyl Coenzyme A [mitochondrion] + 9 CoA [mitochondrion] + 8 FAD [mitochondrion] + 9 H2O [mitochondrion] + 9 NAD+ [mitochondrion] + 0.0135787 prot_Q8VCH0 [cytoplasm] => 10 Acetyl Coenzyme A [mitochondrion] + 8 FADH2 [mitochondrion] + 9 H+ [mitochondrion] + 9 NADH [mitochondrion]. Enoyl Coenzyme A Hydratase, encoded by Acaa1b.
- 9Z-Eicosenoyl Coenzyme A [mitochondrion] + 9 CoA [mitochondrion] + 8 FAD [mitochondrion] + 9 H2O [mitochondrion] + 9 NAD+ [mitochondrion] + 1.53423 prot_Q3UKH3 [cytoplasm] => 10 Acetyl Coenzyme A [mitochondrion] + 8 FADH2 [mitochondrion] + 9 H+ [mitochondrion] + 9 NADH [mitochondrion]. Enoyl Coenzyme A Hydratase, encoded by Acaa2.
- 9Z-Eicosenoyl Coenzyme A [mitochondrion] + 9 CoA [mitochondrion] + 8 FAD [mitochondrion] + 9 H2O [mitochondrion] + 9 NAD+ [mitochondrion] + 0.124808 prot_Q8BTY0 [cytoplasm] => 10 Acetyl Coenzyme A [mitochondrion] + 8 FADH2 [mitochondrion] + 9 H+ [mitochondrion] + 9 NADH [mitochondrion]. Enoyl Coenzyme A Hydratase, encoded by Acad9.
- 9Z-Eicosenoyl Coenzyme A [mitochondrion] + 9 CoA [mitochondrion] + 8 FAD [mitochondrion] + 9 H2O [mitochondrion] + 9 NAD+ [mitochondrion] + 1.87659 prot_A2AFQ2 [cytoplasm] => 10 Acetyl Coenzyme A [mitochondrion] + 8 FADH2 [mitochondrion] + 9 H+ [mitochondrion] + 9 NADH [mitochondrion]. Enoyl Coenzyme A Hydratase, encoded by Hsd17b10.
- 9Z-Eicosenoyl Coenzyme A [mitochondrion] + 9 CoA [mitochondrion] + 8 FAD [mitochondrion] + 9 H2O [mitochondrion] + 9 NAD+ [mitochondrion] + 1.82078 prot_B1AR28 [cytoplasm] => 10 Acetyl Coenzyme A [mitochondrion] + 8 FADH2 [mitochondrion] + 9 H+ [mitochondrion] + 9 NADH [mitochondrion]. Enoyl Coenzyme A Hydratase, encoded by Acadvl.
- 9Z-Eicosenoyl Coenzyme A [mitochondrion] + 9 CoA [mitochondrion] + 8 FAD [mitochondrion] + 9 H2O [mitochondrion] + 9 NAD+ [mitochondrion] + 0.00405221 prot_Q8BMS1 [cytoplasm] => 10 Acetyl Coenzyme A [mitochondrion] + 8 FADH2 [mitochondrion] + 9 H+ [mitochondrion] + 9 NADH [mitochondrion]. Enoyl Coenzyme A Hydratase, encoded by Hadha.
- 9Z-Eicosenoyl Coenzyme A [mitochondrion] + 9 CoA [mitochondrion] + 8 FAD [mitochondrion] + 9 H2O [mitochondrion] + 9 NAD+ [mitochondrion] + 71.26 prot_A0A0R4J083 [cytoplasm] => 10 Acetyl Coenzyme A [mitochondrion] + 8 FADH2 [mitochondrion] + 9 H+ [mitochondrion] + 9 NADH [mitochondrion]. Enoyl Coenzyme A Hydratase, encoded by Acadl.
- 9Z-Eicosenoyl Coenzyme A [mitochondrion] + 9 CoA [mitochondrion] + 8 FAD [mitochondrion] + 9 H2O [mitochondrion] + 9 NAD+ [mitochondrion] + 47.3706 prot_Q8BJT5 [cytoplasm] => 10 Acetyl Coenzyme A [mitochondrion] + 8 FADH2 [mitochondrion] + 9 H+ [mitochondrion] + 9 NADH [mitochondrion]. Enoyl Coenzyme A Hydratase, encoded by Acadm.
- 9Z-Eicosenoyl Coenzyme A [mitochondrion] + 9 CoA [mitochondrion] + 8 FAD [mitochondrion] + 9 H2O [mitochondrion] + 9 NAD+ [mitochondrion] + 0.00154275 prot_Q8BH95 [cytoplasm] => 10 Acetyl Coenzyme A [mitochondrion] + 8 FADH2 [mitochondrion] + 9 H+ [mitochondrion] + 9 NADH [mitochondrion]. Enoyl Coenzyme A Hydratase, encoded by Echs1.
- 9Z-Eicosenoyl Coenzyme A [mitochondrion] + 9 CoA [mitochondrion] + 8 FAD [mitochondrion] + 9 H2O [mitochondrion] + 9 NAD+ [mitochondrion] + 0.54371 prot_A0A0G2JER1 [cytoplasm] => 10 Acetyl Coenzyme A [mitochondrion] + 8 FADH2 [mitochondrion] + 9 H+ [mitochondrion] + 9 NADH [mitochondrion]. Enoyl Coenzyme A Hydratase, encoded by Hadhb.
- 9Z-Eicosenoyl Coenzyme A [mitochondrion] + 9 CoA [mitochondrion] + 8 FAD [mitochondrion] + 9 H2O [mitochondrion] + 9 NAD+ [mitochondrion] + 0.00526876 prot_Q61425 [cytoplasm] => 10 Acetyl Coenzyme A [mitochondrion] + 8 FADH2 [mitochondrion] + 9 H+ [mitochondrion] + 9 NADH [mitochondrion]. Enoyl Coenzyme A Hydratase, encoded by Hadh.
- 8Z,11Z-Eicosadienoyl Coenzyme A [mitochondrion] + 9 CoA [mitochondrion] + 7 FAD [mitochondrion] + 9 H2O [mitochondrion] + 9 NAD+ [mitochondrion] + 0.0135787 prot_Q8VCH0 [cytoplasm] => 10 Acetyl Coenzyme A [mitochondrion] + 7 FADH2 [mitochondrion] + 9 H+ [mitochondrion] + 9 NADH [mitochondrion]. Enoyl Coenzyme A Hydratase, encoded by Acaa1b.
- 8Z,11Z-Eicosadienoyl Coenzyme A [mitochondrion] + 9 CoA [mitochondrion] + 7 FAD [mitochondrion] + 9 H2O [mitochondrion] + 9 NAD+ [mitochondrion] + 1.53423 prot_Q3UKH3 [cytoplasm] => 10 Acetyl Coenzyme A [mitochondrion] + 7 FADH2 [mitochondrion] + 9 H+ [mitochondrion] + 9 NADH [mitochondrion]. Enoyl Coenzyme A Hydratase, encoded by Acaa2.
- 8Z,11Z-Eicosadienoyl Coenzyme A [mitochondrion] + 9 CoA [mitochondrion] + 7 FAD [mitochondrion] + 9 H2O [mitochondrion] + 9 NAD+ [mitochondrion] + 0.124808 prot_Q8BTY0 [cytoplasm] => 10 Acetyl Coenzyme A [mitochondrion] + 7 FADH2 [mitochondrion] + 9 H+ [mitochondrion] + 9 NADH [mitochondrion]. Enoyl Coenzyme A Hydratase, encoded by Acad9.
- 8Z,11Z-Eicosadienoyl Coenzyme A [mitochondrion] + 9 CoA [mitochondrion] + 7 FAD [mitochondrion] + 9 H2O [mitochondrion] + 9 NAD+ [mitochondrion] + 1.87659 prot_A2AFQ2 [cytoplasm] => 10 Acetyl Coenzyme A [mitochondrion] + 7 FADH2 [mitochondrion] + 9 H+ [mitochondrion] + 9 NADH [mitochondrion]. Enoyl Coenzyme A Hydratase, encoded by Hsd17b10.
- 8Z,11Z-Eicosadienoyl Coenzyme A [mitochondrion] + 9 CoA [mitochondrion] + 7 FAD [mitochondrion] + 9 H2O [mitochondrion] + 9 NAD+ [mitochondrion] + 1.82078 prot_B1AR28 [cytoplasm] => 10 Acetyl Coenzyme A [mitochondrion] + 7 FADH2 [mitochondrion] + 9 H+ [mitochondrion] + 9 NADH [mitochondrion]. Enoyl Coenzyme A Hydratase, encoded by Acadvl.
- 8Z,11Z-Eicosadienoyl Coenzyme A [mitochondrion] + 9 CoA [mitochondrion] + 7 FAD [mitochondrion] + 9 H2O [mitochondrion] + 9 NAD+ [mitochondrion] + 0.00405221 prot_Q8BMS1 [cytoplasm] => 10 Acetyl Coenzyme A [mitochondrion] + 7 FADH2 [mitochondrion] + 9 H+ [mitochondrion] + 9 NADH [mitochondrion]. Enoyl Coenzyme A Hydratase, encoded by Hadha.
- 8Z,11Z-Eicosadienoyl Coenzyme A [mitochondrion] + 9 CoA [mitochondrion] + 7 FAD [mitochondrion] + 9 H2O [mitochondrion] + 9 NAD+ [mitochondrion] + 71.26 prot_A0A0R4J083 [cytoplasm] => 10 Acetyl Coenzyme A [mitochondrion] + 7 FADH2 [mitochondrion] + 9 H+ [mitochondrion] + 9 NADH [mitochondrion]. Enoyl Coenzyme A Hydratase, encoded by Acadl.
- 8Z,11Z-Eicosadienoyl Coenzyme A [mitochondrion] + 9 CoA [mitochondrion] + 7 FAD [mitochondrion] + 9 H2O [mitochondrion] + 9 NAD+ [mitochondrion] + 47.3706 prot_Q8BJT5 [cytoplasm] => 10 Acetyl Coenzyme A [mitochondrion] + 7 FADH2 [mitochondrion] + 9 H+ [mitochondrion] + 9 NADH [mitochondrion]. Enoyl Coenzyme A Hydratase, encoded by Acadm.
- 8Z,11Z-Eicosadienoyl Coenzyme A [mitochondrion] + 9 CoA [mitochondrion] + 7 FAD [mitochondrion] + 9 H2O [mitochondrion] + 9 NAD+ [mitochondrion] + 0.00154275 prot_Q8BH95 [cytoplasm] => 10 Acetyl Coenzyme A [mitochondrion] + 7 FADH2 [mitochondrion] + 9 H+ [mitochondrion] + 9 NADH [mitochondrion]. Enoyl Coenzyme A Hydratase, encoded by Echs1.
- 8Z,11Z-Eicosadienoyl Coenzyme A [mitochondrion] + 9 CoA [mitochondrion] + 7 FAD [mitochondrion] + 9 H2O [mitochondrion] + 9 NAD+ [mitochondrion] + 0.54371 prot_A0A0G2JER1 [cytoplasm] => 10 Acetyl Coenzyme A [mitochondrion] + 7 FADH2 [mitochondrion] + 9 H+ [mitochondrion] + 9 NADH [mitochondrion]. Enoyl Coenzyme A Hydratase, encoded by Hadhb.
- 8Z,11Z-Eicosadienoyl Coenzyme A [mitochondrion] + 9 CoA [mitochondrion] + 7 FAD [mitochondrion] + 9 H2O [mitochondrion] + 9 NAD+ [mitochondrion] + 0.00526876 prot_Q61425 [cytoplasm] => 10 Acetyl Coenzyme A [mitochondrion] + 7 FADH2 [mitochondrion] + 9 H+ [mitochondrion] + 9 NADH [mitochondrion]. Enoyl Coenzyme A Hydratase, encoded by Hadh.
- 5Z,8Z,11Z-Eicosatrienoyl Coenzyme A [mitochondrion] + 9 CoA [mitochondrion] + 6 FAD [mitochondrion] + 9 H2O [mitochondrion] + 9 NAD+ [mitochondrion] + 0.0135787 prot_Q8VCH0 [cytoplasm] => 10 Acetyl Coenzyme A [mitochondrion] + 6 FADH2 [mitochondrion] + 9 H+ [mitochondrion] + 9 NADH [mitochondrion]. Enoyl Coenzyme A Hydratase, encoded by Acaa1b.
- 5Z,8Z,11Z-Eicosatrienoyl Coenzyme A [mitochondrion] + 9 CoA [mitochondrion] + 6 FAD [mitochondrion] + 9 H2O [mitochondrion] + 9 NAD+ [mitochondrion] + 1.53423 prot_Q3UKH3 [cytoplasm] => 10 Acetyl Coenzyme A [mitochondrion] + 6 FADH2 [mitochondrion] + 9 H+ [mitochondrion] + 9 NADH [mitochondrion]. Enoyl Coenzyme A Hydratase, encoded by Acaa2.
- 5Z,8Z,11Z-Eicosatrienoyl Coenzyme A [mitochondrion] + 9 CoA [mitochondrion] + 6 FAD [mitochondrion] + 9 H2O [mitochondrion] + 9 NAD+ [mitochondrion] + 0.124808 prot_Q8BTY0 [cytoplasm] => 10 Acetyl Coenzyme A [mitochondrion] + 6 FADH2 [mitochondrion] + 9 H+ [mitochondrion] + 9 NADH [mitochondrion]. Enoyl Coenzyme A Hydratase, encoded by Acad9.
- 5Z,8Z,11Z-Eicosatrienoyl Coenzyme A [mitochondrion] + 9 CoA [mitochondrion] + 6 FAD [mitochondrion] + 9 H2O [mitochondrion] + 9 NAD+ [mitochondrion] + 1.87659 prot_A2AFQ2 [cytoplasm] => 10 Acetyl Coenzyme A [mitochondrion] + 6 FADH2 [mitochondrion] + 9 H+ [mitochondrion] + 9 NADH [mitochondrion]. Enoyl Coenzyme A Hydratase, encoded by Hsd17b10.
- 5Z,8Z,11Z-Eicosatrienoyl Coenzyme A [mitochondrion] + 9 CoA [mitochondrion] + 6 FAD [mitochondrion] + 9 H2O [mitochondrion] + 9 NAD+ [mitochondrion] + 1.82078 prot_B1AR28 [cytoplasm] => 10 Acetyl Coenzyme A [mitochondrion] + 6 FADH2 [mitochondrion] + 9 H+ [mitochondrion] + 9 NADH [mitochondrion]. Enoyl Coenzyme A Hydratase, encoded by Acadvl.
- 5Z,8Z,11Z-Eicosatrienoyl Coenzyme A [mitochondrion] + 9 CoA [mitochondrion] + 6 FAD [mitochondrion] + 9 H2O [mitochondrion] + 9 NAD+ [mitochondrion] + 0.00405221 prot_Q8BMS1 [cytoplasm] => 10 Acetyl Coenzyme A [mitochondrion] + 6 FADH2 [mitochondrion] + 9 H+ [mitochondrion] + 9 NADH [mitochondrion]. Enoyl Coenzyme A Hydratase, encoded by Hadha.
- 5Z,8Z,11Z-Eicosatrienoyl Coenzyme A [mitochondrion] + 9 CoA [mitochondrion] + 6 FAD [mitochondrion] + 9 H2O [mitochondrion] + 9 NAD+ [mitochondrion] + 71.26 prot_A0A0R4J083 [cytoplasm] => 10 Acetyl Coenzyme A [mitochondrion] + 6 FADH2 [mitochondrion] + 9 H+ [mitochondrion] + 9 NADH [mitochondrion]. Enoyl Coenzyme A Hydratase, encoded by Acadl.
- 5Z,8Z,11Z-Eicosatrienoyl Coenzyme A [mitochondrion] + 9 CoA [mitochondrion] + 6 FAD [mitochondrion] + 9 H2O [mitochondrion] + 9 NAD+ [mitochondrion] + 47.3706 prot_Q8BJT5 [cytoplasm] => 10 Acetyl Coenzyme A [mitochondrion] + 6 FADH2 [mitochondrion] + 9 H+ [mitochondrion] + 9 NADH [mitochondrion]. Enoyl Coenzyme A Hydratase, encoded by Acadm.
- 5Z,8Z,11Z-Eicosatrienoyl Coenzyme A [mitochondrion] + 9 CoA [mitochondrion] + 6 FAD [mitochondrion] + 9 H2O [mitochondrion] + 9 NAD+ [mitochondrion] + 0.00154275 prot_Q8BH95 [cytoplasm] => 10 Acetyl Coenzyme A [mitochondrion] + 6 FADH2 [mitochondrion] + 9 H+ [mitochondrion] + 9 NADH [mitochondrion]. Enoyl Coenzyme A Hydratase, encoded by Echs1.
- 5Z,8Z,11Z-Eicosatrienoyl Coenzyme A [mitochondrion] + 9 CoA [mitochondrion] + 6 FAD [mitochondrion] + 9 H2O [mitochondrion] + 9 NAD+ [mitochondrion] + 0.54371 prot_A0A0G2JER1 [cytoplasm] => 10 Acetyl Coenzyme A [mitochondrion] + 6 FADH2 [mitochondrion] + 9 H+ [mitochondrion] + 9 NADH [mitochondrion]. Enoyl Coenzyme A Hydratase, encoded by Hadhb.
- 5Z,8Z,11Z-Eicosatrienoyl Coenzyme A [mitochondrion] + 9 CoA [mitochondrion] + 6 FAD [mitochondrion] + 9 H2O [mitochondrion] + 9 NAD+ [mitochondrion] + 0.00526876 prot_Q61425 [cytoplasm] => 10 Acetyl Coenzyme A [mitochondrion] + 6 FADH2 [mitochondrion] + 9 H+ [mitochondrion] + 9 NADH [mitochondrion]. Enoyl Coenzyme A Hydratase, encoded by Hadh.
- 11Z-Docosenoyl Coenzyme A [mitochondrion] + 10 CoA [mitochondrion] + 9 FAD [mitochondrion] + 10 H2O [mitochondrion] + 10 NAD+ [mitochondrion] + 0.0135787 prot_Q8VCH0 [cytoplasm] => 11 Acetyl Coenzyme A [mitochondrion] + 9 FADH2 [mitochondrion] + 10 H+ [mitochondrion] + 10 NADH [mitochondrion]. Enoyl Coenzyme A Hydratase, encoded by Acaa1b.
- 11Z-Docosenoyl Coenzyme A [mitochondrion] + 10 CoA [mitochondrion] + 9 FAD [mitochondrion] + 10 H2O [mitochondrion] + 10 NAD+ [mitochondrion] + 1.53423 prot_Q3UKH3 [cytoplasm] => 11 Acetyl Coenzyme A [mitochondrion] + 9 FADH2 [mitochondrion] + 10 H+ [mitochondrion] + 10 NADH [mitochondrion]. Enoyl Coenzyme A Hydratase, encoded by Acaa2.
- 11Z-Docosenoyl Coenzyme A [mitochondrion] + 10 CoA [mitochondrion] + 9 FAD [mitochondrion] + 10 H2O [mitochondrion] + 10 NAD+ [mitochondrion] + 0.124808 prot_Q8BTY0 [cytoplasm] => 11 Acetyl Coenzyme A [mitochondrion] + 9 FADH2 [mitochondrion] + 10 H+ [mitochondrion] + 10 NADH [mitochondrion]. Enoyl Coenzyme A Hydratase, encoded by Acad9.
- 11Z-Docosenoyl Coenzyme A [mitochondrion] + 10 CoA [mitochondrion] + 9 FAD [mitochondrion] + 10 H2O [mitochondrion] + 10 NAD+ [mitochondrion] + 1.87659 prot_A2AFQ2 [cytoplasm] => 11 Acetyl Coenzyme A [mitochondrion] + 9 FADH2 [mitochondrion] + 10 H+ [mitochondrion] + 10 NADH [mitochondrion]. Enoyl Coenzyme A Hydratase, encoded by Hsd17b10.
- 11Z-Docosenoyl Coenzyme A [mitochondrion] + 10 CoA [mitochondrion] + 9 FAD [mitochondrion] + 10 H2O [mitochondrion] + 10 NAD+ [mitochondrion] + 1.82078 prot_B1AR28 [cytoplasm] => 11 Acetyl Coenzyme A [mitochondrion] + 9 FADH2 [mitochondrion] + 10 H+ [mitochondrion] + 10 NADH [mitochondrion]. Enoyl Coenzyme A Hydratase, encoded by Acadvl.
- 11Z-Docosenoyl Coenzyme A [mitochondrion] + 10 CoA [mitochondrion] + 9 FAD [mitochondrion] + 10 H2O [mitochondrion] + 10 NAD+ [mitochondrion] + 0.00405221 prot_Q8BMS1 [cytoplasm] => 11 Acetyl Coenzyme A [mitochondrion] + 9 FADH2 [mitochondrion] + 10 H+ [mitochondrion] + 10 NADH [mitochondrion]. Enoyl Coenzyme A Hydratase, encoded by Hadha.
- 11Z-Docosenoyl Coenzyme A [mitochondrion] + 10 CoA [mitochondrion] + 9 FAD [mitochondrion] + 10 H2O [mitochondrion] + 10 NAD+ [mitochondrion] + 71.26 prot_A0A0R4J083 [cytoplasm] => 11 Acetyl Coenzyme A [mitochondrion] + 9 FADH2 [mitochondrion] + 10 H+ [mitochondrion] + 10 NADH [mitochondrion]. Enoyl Coenzyme A Hydratase, encoded by Acadl.
- 11Z-Docosenoyl Coenzyme A [mitochondrion] + 10 CoA [mitochondrion] + 9 FAD [mitochondrion] + 10 H2O [mitochondrion] + 10 NAD+ [mitochondrion] + 47.3706 prot_Q8BJT5 [cytoplasm] => 11 Acetyl Coenzyme A [mitochondrion] + 9 FADH2 [mitochondrion] + 10 H+ [mitochondrion] + 10 NADH [mitochondrion]. Enoyl Coenzyme A Hydratase, encoded by Acadm.
- 11Z-Docosenoyl Coenzyme A [mitochondrion] + 10 CoA [mitochondrion] + 9 FAD [mitochondrion] + 10 H2O [mitochondrion] + 10 NAD+ [mitochondrion] + 0.00154275 prot_Q8BH95 [cytoplasm] => 11 Acetyl Coenzyme A [mitochondrion] + 9 FADH2 [mitochondrion] + 10 H+ [mitochondrion] + 10 NADH [mitochondrion]. Enoyl Coenzyme A Hydratase, encoded by Echs1.
- 11Z-Docosenoyl Coenzyme A [mitochondrion] + 10 CoA [mitochondrion] + 9 FAD [mitochondrion] + 10 H2O [mitochondrion] + 10 NAD+ [mitochondrion] + 0.54371 prot_A0A0G2JER1 [cytoplasm] => 11 Acetyl Coenzyme A [mitochondrion] + 9 FADH2 [mitochondrion] + 10 H+ [mitochondrion] + 10 NADH [mitochondrion]. Enoyl Coenzyme A Hydratase, encoded by Hadhb.
- 11Z-Docosenoyl Coenzyme A [mitochondrion] + 10 CoA [mitochondrion] + 9 FAD [mitochondrion] + 10 H2O [mitochondrion] + 10 NAD+ [mitochondrion] + 0.00526876 prot_Q61425 [cytoplasm] => 11 Acetyl Coenzyme A [mitochondrion] + 9 FADH2 [mitochondrion] + 10 H+ [mitochondrion] + 10 NADH [mitochondrion]. Enoyl Coenzyme A Hydratase, encoded by Hadh.
- (11Z,14Z)-Icosadienoyl Coenzyme A [mitochondrion] + 9 CoA [mitochondrion] + 7 FAD [mitochondrion] + 9 H2O [mitochondrion] + 9 NAD+ [mitochondrion] + 0.0135787 prot_Q8VCH0 [cytoplasm] => 10 Acetyl Coenzyme A [mitochondrion] + 7 FADH2 [mitochondrion] + 9 H+ [mitochondrion] + 9 NADH [mitochondrion]. Enoyl Coenzyme A Hydratase, encoded by Acaa1b.
- (11Z,14Z)-Icosadienoyl Coenzyme A [mitochondrion] + 9 CoA [mitochondrion] + 7 FAD [mitochondrion] + 9 H2O [mitochondrion] + 9 NAD+ [mitochondrion] + 1.53423 prot_Q3UKH3 [cytoplasm] => 10 Acetyl Coenzyme A [mitochondrion] + 7 FADH2 [mitochondrion] + 9 H+ [mitochondrion] + 9 NADH [mitochondrion]. Enoyl Coenzyme A Hydratase, encoded by Acaa2.
- (11Z,14Z)-Icosadienoyl Coenzyme A [mitochondrion] + 9 CoA [mitochondrion] + 7 FAD [mitochondrion] + 9 H2O [mitochondrion] + 9 NAD+ [mitochondrion] + 0.124808 prot_Q8BTY0 [cytoplasm] => 10 Acetyl Coenzyme A [mitochondrion] + 7 FADH2 [mitochondrion] + 9 H+ [mitochondrion] + 9 NADH [mitochondrion]. Enoyl Coenzyme A Hydratase, encoded by Acad9.
- (11Z,14Z)-Icosadienoyl Coenzyme A [mitochondrion] + 9 CoA [mitochondrion] + 7 FAD [mitochondrion] + 9 H2O [mitochondrion] + 9 NAD+ [mitochondrion] + 1.87659 prot_A2AFQ2 [cytoplasm] => 10 Acetyl Coenzyme A [mitochondrion] + 7 FADH2 [mitochondrion] + 9 H+ [mitochondrion] + 9 NADH [mitochondrion]. Enoyl Coenzyme A Hydratase, encoded by Hsd17b10.
- (11Z,14Z)-Icosadienoyl Coenzyme A [mitochondrion] + 9 CoA [mitochondrion] + 7 FAD [mitochondrion] + 9 H2O [mitochondrion] + 9 NAD+ [mitochondrion] + 1.82078 prot_B1AR28 [cytoplasm] => 10 Acetyl Coenzyme A [mitochondrion] + 7 FADH2 [mitochondrion] + 9 H+ [mitochondrion] + 9 NADH [mitochondrion]. Enoyl Coenzyme A Hydratase, encoded by Acadvl.
- (11Z,14Z)-Icosadienoyl Coenzyme A [mitochondrion] + 9 CoA [mitochondrion] + 7 FAD [mitochondrion] + 9 H2O [mitochondrion] + 9 NAD+ [mitochondrion] + 0.00405221 prot_Q8BMS1 [cytoplasm] => 10 Acetyl Coenzyme A [mitochondrion] + 7 FADH2 [mitochondrion] + 9 H+ [mitochondrion] + 9 NADH [mitochondrion]. Enoyl Coenzyme A Hydratase, encoded by Hadha.
- (11Z,14Z)-Icosadienoyl Coenzyme A [mitochondrion] + 9 CoA [mitochondrion] + 7 FAD [mitochondrion] + 9 H2O [mitochondrion] + 9 NAD+ [mitochondrion] + 71.26 prot_A0A0R4J083 [cytoplasm] => 10 Acetyl Coenzyme A [mitochondrion] + 7 FADH2 [mitochondrion] + 9 H+ [mitochondrion] + 9 NADH [mitochondrion]. Enoyl Coenzyme A Hydratase, encoded by Acadl.
- (11Z,14Z)-Icosadienoyl Coenzyme A [mitochondrion] + 9 CoA [mitochondrion] + 7 FAD [mitochondrion] + 9 H2O [mitochondrion] + 9 NAD+ [mitochondrion] + 47.3706 prot_Q8BJT5 [cytoplasm] => 10 Acetyl Coenzyme A [mitochondrion] + 7 FADH2 [mitochondrion] + 9 H+ [mitochondrion] + 9 NADH [mitochondrion]. Enoyl Coenzyme A Hydratase, encoded by Acadm.
- (11Z,14Z)-Icosadienoyl Coenzyme A [mitochondrion] + 9 CoA [mitochondrion] + 7 FAD [mitochondrion] + 9 H2O [mitochondrion] + 9 NAD+ [mitochondrion] + 0.00154275 prot_Q8BH95 [cytoplasm] => 10 Acetyl Coenzyme A [mitochondrion] + 7 FADH2 [mitochondrion] + 9 H+ [mitochondrion] + 9 NADH [mitochondrion]. Enoyl Coenzyme A Hydratase, encoded by Echs1.
- (11Z,14Z)-Icosadienoyl Coenzyme A [mitochondrion] + 9 CoA [mitochondrion] + 7 FAD [mitochondrion] + 9 H2O [mitochondrion] + 9 NAD+ [mitochondrion] + 0.54371 prot_A0A0G2JER1 [cytoplasm] => 10 Acetyl Coenzyme A [mitochondrion] + 7 FADH2 [mitochondrion] + 9 H+ [mitochondrion] + 9 NADH [mitochondrion]. Enoyl Coenzyme A Hydratase, encoded by Hadhb.
- (11Z,14Z)-Icosadienoyl Coenzyme A [mitochondrion] + 9 CoA [mitochondrion] + 7 FAD [mitochondrion] + 9 H2O [mitochondrion] + 9 NAD+ [mitochondrion] + 0.00526876 prot_Q61425 [cytoplasm] => 10 Acetyl Coenzyme A [mitochondrion] + 7 FADH2 [mitochondrion] + 9 H+ [mitochondrion] + 9 NADH [mitochondrion]. Enoyl Coenzyme A Hydratase, encoded by Hadh.
- 13Z,16Z-Docosadienoyl Coenzyme A [mitochondrion] + 10 CoA [mitochondrion] + 8 FAD [mitochondrion] + 10 H2O [mitochondrion] + 10 NAD+ [mitochondrion] + 0.0135787 prot_Q8VCH0 [cytoplasm] => 11 Acetyl Coenzyme A [mitochondrion] + 8 FADH2 [mitochondrion] + 10 H+ [mitochondrion] + 10 NADH [mitochondrion]. Enoyl Coenzyme A Hydratase, encoded by Acaa1b.
- 13Z,16Z-Docosadienoyl Coenzyme A [mitochondrion] + 10 CoA [mitochondrion] + 8 FAD [mitochondrion] + 10 H2O [mitochondrion] + 10 NAD+ [mitochondrion] + 1.53423 prot_Q3UKH3 [cytoplasm] => 11 Acetyl Coenzyme A [mitochondrion] + 8 FADH2 [mitochondrion] + 10 H+ [mitochondrion] + 10 NADH [mitochondrion]. Enoyl Coenzyme A Hydratase, encoded by Acaa2.
- 13Z,16Z-Docosadienoyl Coenzyme A [mitochondrion] + 10 CoA [mitochondrion] + 8 FAD [mitochondrion] + 10 H2O [mitochondrion] + 10 NAD+ [mitochondrion] + 0.124808 prot_Q8BTY0 [cytoplasm] => 11 Acetyl Coenzyme A [mitochondrion] + 8 FADH2 [mitochondrion] + 10 H+ [mitochondrion] + 10 NADH [mitochondrion]. Enoyl Coenzyme A Hydratase, encoded by Acad9.
- 13Z,16Z-Docosadienoyl Coenzyme A [mitochondrion] + 10 CoA [mitochondrion] + 8 FAD [mitochondrion] + 10 H2O [mitochondrion] + 10 NAD+ [mitochondrion] + 1.87659 prot_A2AFQ2 [cytoplasm] => 11 Acetyl Coenzyme A [mitochondrion] + 8 FADH2 [mitochondrion] + 10 H+ [mitochondrion] + 10 NADH [mitochondrion]. Enoyl Coenzyme A Hydratase, encoded by Hsd17b10.
- 13Z,16Z-Docosadienoyl Coenzyme A [mitochondrion] + 10 CoA [mitochondrion] + 8 FAD [mitochondrion] + 10 H2O [mitochondrion] + 10 NAD+ [mitochondrion] + 1.82078 prot_B1AR28 [cytoplasm] => 11 Acetyl Coenzyme A [mitochondrion] + 8 FADH2 [mitochondrion] + 10 H+ [mitochondrion] + 10 NADH [mitochondrion]. Enoyl Coenzyme A Hydratase, encoded by Acadvl.
- 13Z,16Z-Docosadienoyl Coenzyme A [mitochondrion] + 10 CoA [mitochondrion] + 8 FAD [mitochondrion] + 10 H2O [mitochondrion] + 10 NAD+ [mitochondrion] + 0.00405221 prot_Q8BMS1 [cytoplasm] => 11 Acetyl Coenzyme A [mitochondrion] + 8 FADH2 [mitochondrion] + 10 H+ [mitochondrion] + 10 NADH [mitochondrion]. Enoyl Coenzyme A Hydratase, encoded by Hadha.
- 13Z,16Z-Docosadienoyl Coenzyme A [mitochondrion] + 10 CoA [mitochondrion] + 8 FAD [mitochondrion] + 10 H2O [mitochondrion] + 10 NAD+ [mitochondrion] + 71.26 prot_A0A0R4J083 [cytoplasm] => 11 Acetyl Coenzyme A [mitochondrion] + 8 FADH2 [mitochondrion] + 10 H+ [mitochondrion] + 10 NADH [mitochondrion]. Enoyl Coenzyme A Hydratase, encoded by Acadl.
- 13Z,16Z-Docosadienoyl Coenzyme A [mitochondrion] + 10 CoA [mitochondrion] + 8 FAD [mitochondrion] + 10 H2O [mitochondrion] + 10 NAD+ [mitochondrion] + 47.3706 prot_Q8BJT5 [cytoplasm] => 11 Acetyl Coenzyme A [mitochondrion] + 8 FADH2 [mitochondrion] + 10 H+ [mitochondrion] + 10 NADH [mitochondrion]. Enoyl Coenzyme A Hydratase, encoded by Acadm.
- 13Z,16Z-Docosadienoyl Coenzyme A [mitochondrion] + 10 CoA [mitochondrion] + 8 FAD [mitochondrion] + 10 H2O [mitochondrion] + 10 NAD+ [mitochondrion] + 0.00154275 prot_Q8BH95 [cytoplasm] => 11 Acetyl Coenzyme A [mitochondrion] + 8 FADH2 [mitochondrion] + 10 H+ [mitochondrion] + 10 NADH [mitochondrion]. Enoyl Coenzyme A Hydratase, encoded by Echs1.
- 13Z,16Z-Docosadienoyl Coenzyme A [mitochondrion] + 10 CoA [mitochondrion] + 8 FAD [mitochondrion] + 10 H2O [mitochondrion] + 10 NAD+ [mitochondrion] + 0.54371 prot_A0A0G2JER1 [cytoplasm] => 11 Acetyl Coenzyme A [mitochondrion] + 8 FADH2 [mitochondrion] + 10 H+ [mitochondrion] + 10 NADH [mitochondrion]. Enoyl Coenzyme A Hydratase, encoded by Hadhb.
- 13Z,16Z-Docosadienoyl Coenzyme A [mitochondrion] + 10 CoA [mitochondrion] + 8 FAD [mitochondrion] + 10 H2O [mitochondrion] + 10 NAD+ [mitochondrion] + 0.00526876 prot_Q61425 [cytoplasm] => 11 Acetyl Coenzyme A [mitochondrion] + 8 FADH2 [mitochondrion] + 10 H+ [mitochondrion] + 10 NADH [mitochondrion]. Enoyl Coenzyme A Hydratase, encoded by Hadh.
- 10Z,13Z,16Z-Docosatrienoyl Coenzyme A [mitochondrion] + 10 CoA [mitochondrion] + 7 FAD [mitochondrion] + 10 H2O [mitochondrion] + 10 NAD+ [mitochondrion] + 0.0135787 prot_Q8VCH0 [cytoplasm] => 11 Acetyl Coenzyme A [mitochondrion] + 7 FADH2 [mitochondrion] + 10 H+ [mitochondrion] + 10 NADH [mitochondrion]. Enoyl Coenzyme A Hydratase, encoded by Acaa1b.
- 10Z,13Z,16Z-Docosatrienoyl Coenzyme A [mitochondrion] + 10 CoA [mitochondrion] + 7 FAD [mitochondrion] + 10 H2O [mitochondrion] + 10 NAD+ [mitochondrion] + 1.53423 prot_Q3UKH3 [cytoplasm] => 11 Acetyl Coenzyme A [mitochondrion] + 7 FADH2 [mitochondrion] + 10 H+ [mitochondrion] + 10 NADH [mitochondrion]. Enoyl Coenzyme A Hydratase, encoded by Acaa2.
- 10Z,13Z,16Z-Docosatrienoyl Coenzyme A [mitochondrion] + 10 CoA [mitochondrion] + 7 FAD [mitochondrion] + 10 H2O [mitochondrion] + 10 NAD+ [mitochondrion] + 0.124808 prot_Q8BTY0 [cytoplasm] => 11 Acetyl Coenzyme A [mitochondrion] + 7 FADH2 [mitochondrion] + 10 H+ [mitochondrion] + 10 NADH [mitochondrion]. Enoyl Coenzyme A Hydratase, encoded by Acad9.
- 10Z,13Z,16Z-Docosatrienoyl Coenzyme A [mitochondrion] + 10 CoA [mitochondrion] + 7 FAD [mitochondrion] + 10 H2O [mitochondrion] + 10 NAD+ [mitochondrion] + 1.87659 prot_A2AFQ2 [cytoplasm] => 11 Acetyl Coenzyme A [mitochondrion] + 7 FADH2 [mitochondrion] + 10 H+ [mitochondrion] + 10 NADH [mitochondrion]. Enoyl Coenzyme A Hydratase, encoded by Hsd17b10.
- 10Z,13Z,16Z-Docosatrienoyl Coenzyme A [mitochondrion] + 10 CoA [mitochondrion] + 7 FAD [mitochondrion] + 10 H2O [mitochondrion] + 10 NAD+ [mitochondrion] + 1.82078 prot_B1AR28 [cytoplasm] => 11 Acetyl Coenzyme A [mitochondrion] + 7 FADH2 [mitochondrion] + 10 H+ [mitochondrion] + 10 NADH [mitochondrion]. Enoyl Coenzyme A Hydratase, encoded by Acadvl.
- 10Z,13Z,16Z-Docosatrienoyl Coenzyme A [mitochondrion] + 10 CoA [mitochondrion] + 7 FAD [mitochondrion] + 10 H2O [mitochondrion] + 10 NAD+ [mitochondrion] + 0.00405221 prot_Q8BMS1 [cytoplasm] => 11 Acetyl Coenzyme A [mitochondrion] + 7 FADH2 [mitochondrion] + 10 H+ [mitochondrion] + 10 NADH [mitochondrion]. Enoyl Coenzyme A Hydratase, encoded by Hadha.
- 10Z,13Z,16Z-Docosatrienoyl Coenzyme A [mitochondrion] + 10 CoA [mitochondrion] + 7 FAD [mitochondrion] + 10 H2O [mitochondrion] + 10 NAD+ [mitochondrion] + 71.26 prot_A0A0R4J083 [cytoplasm] => 11 Acetyl Coenzyme A [mitochondrion] + 7 FADH2 [mitochondrion] + 10 H+ [mitochondrion] + 10 NADH [mitochondrion]. Enoyl Coenzyme A Hydratase, encoded by Acadl.
- 10Z,13Z,16Z-Docosatrienoyl Coenzyme A [mitochondrion] + 10 CoA [mitochondrion] + 7 FAD [mitochondrion] + 10 H2O [mitochondrion] + 10 NAD+ [mitochondrion] + 47.3706 prot_Q8BJT5 [cytoplasm] => 11 Acetyl Coenzyme A [mitochondrion] + 7 FADH2 [mitochondrion] + 10 H+ [mitochondrion] + 10 NADH [mitochondrion]. Enoyl Coenzyme A Hydratase, encoded by Acadm.
- 10Z,13Z,16Z-Docosatrienoyl Coenzyme A [mitochondrion] + 10 CoA [mitochondrion] + 7 FAD [mitochondrion] + 10 H2O [mitochondrion] + 10 NAD+ [mitochondrion] + 0.00154275 prot_Q8BH95 [cytoplasm] => 11 Acetyl Coenzyme A [mitochondrion] + 7 FADH2 [mitochondrion] + 10 H+ [mitochondrion] + 10 NADH [mitochondrion]. Enoyl Coenzyme A Hydratase, encoded by Echs1.
- 10Z,13Z,16Z-Docosatrienoyl Coenzyme A [mitochondrion] + 10 CoA [mitochondrion] + 7 FAD [mitochondrion] + 10 H2O [mitochondrion] + 10 NAD+ [mitochondrion] + 0.54371 prot_A0A0G2JER1 [cytoplasm] => 11 Acetyl Coenzyme A [mitochondrion] + 7 FADH2 [mitochondrion] + 10 H+ [mitochondrion] + 10 NADH [mitochondrion]. Enoyl Coenzyme A Hydratase, encoded by Hadhb.
- 10Z,13Z,16Z-Docosatrienoyl Coenzyme A [mitochondrion] + 10 CoA [mitochondrion] + 7 FAD [mitochondrion] + 10 H2O [mitochondrion] + 10 NAD+ [mitochondrion] + 0.00526876 prot_Q61425 [cytoplasm] => 11 Acetyl Coenzyme A [mitochondrion] + 7 FADH2 [mitochondrion] + 10 H+ [mitochondrion] + 10 NADH [mitochondrion]. Enoyl Coenzyme A Hydratase, encoded by Hadh.
- 11Z,14Z,17Z-Eicosatrienoyl Coenzyme A [mitochondrion] + 9 CoA [mitochondrion] + 6 FAD [mitochondrion] + 9 H2O [mitochondrion] + 9 NAD+ [mitochondrion] + 0.0135787 prot_Q8VCH0 [cytoplasm] => 10 Acetyl Coenzyme A [mitochondrion] + 6 FADH2 [mitochondrion] + 9 H+ [mitochondrion] + 9 NADH [mitochondrion]. Enoyl Coenzyme A Hydratase, encoded by Acaa1b.
- 11Z,14Z,17Z-Eicosatrienoyl Coenzyme A [mitochondrion] + 9 CoA [mitochondrion] + 6 FAD [mitochondrion] + 9 H2O [mitochondrion] + 9 NAD+ [mitochondrion] + 1.53423 prot_Q3UKH3 [cytoplasm] => 10 Acetyl Coenzyme A [mitochondrion] + 6 FADH2 [mitochondrion] + 9 H+ [mitochondrion] + 9 NADH [mitochondrion]. Enoyl Coenzyme A Hydratase, encoded by Acaa2.
- 11Z,14Z,17Z-Eicosatrienoyl Coenzyme A [mitochondrion] + 9 CoA [mitochondrion] + 6 FAD [mitochondrion] + 9 H2O [mitochondrion] + 9 NAD+ [mitochondrion] + 0.124808 prot_Q8BTY0 [cytoplasm] => 10 Acetyl Coenzyme A [mitochondrion] + 6 FADH2 [mitochondrion] + 9 H+ [mitochondrion] + 9 NADH [mitochondrion]. Enoyl Coenzyme A Hydratase, encoded by Acad9.
- 11Z,14Z,17Z-Eicosatrienoyl Coenzyme A [mitochondrion] + 9 CoA [mitochondrion] + 6 FAD [mitochondrion] + 9 H2O [mitochondrion] + 9 NAD+ [mitochondrion] + 1.87659 prot_A2AFQ2 [cytoplasm] => 10 Acetyl Coenzyme A [mitochondrion] + 6 FADH2 [mitochondrion] + 9 H+ [mitochondrion] + 9 NADH [mitochondrion]. Enoyl Coenzyme A Hydratase, encoded by Hsd17b10.
- 11Z,14Z,17Z-Eicosatrienoyl Coenzyme A [mitochondrion] + 9 CoA [mitochondrion] + 6 FAD [mitochondrion] + 9 H2O [mitochondrion] + 9 NAD+ [mitochondrion] + 1.82078 prot_B1AR28 [cytoplasm] => 10 Acetyl Coenzyme A [mitochondrion] + 6 FADH2 [mitochondrion] + 9 H+ [mitochondrion] + 9 NADH [mitochondrion]. Enoyl Coenzyme A Hydratase, encoded by Acadvl.
- 11Z,14Z,17Z-Eicosatrienoyl Coenzyme A [mitochondrion] + 9 CoA [mitochondrion] + 6 FAD [mitochondrion] + 9 H2O [mitochondrion] + 9 NAD+ [mitochondrion] + 0.00405221 prot_Q8BMS1 [cytoplasm] => 10 Acetyl Coenzyme A [mitochondrion] + 6 FADH2 [mitochondrion] + 9 H+ [mitochondrion] + 9 NADH [mitochondrion]. Enoyl Coenzyme A Hydratase, encoded by Hadha.
- 11Z,14Z,17Z-Eicosatrienoyl Coenzyme A [mitochondrion] + 9 CoA [mitochondrion] + 6 FAD [mitochondrion] + 9 H2O [mitochondrion] + 9 NAD+ [mitochondrion] + 71.26 prot_A0A0R4J083 [cytoplasm] => 10 Acetyl Coenzyme A [mitochondrion] + 6 FADH2 [mitochondrion] + 9 H+ [mitochondrion] + 9 NADH [mitochondrion]. Enoyl Coenzyme A Hydratase, encoded by Acadl.
- 11Z,14Z,17Z-Eicosatrienoyl Coenzyme A [mitochondrion] + 9 CoA [mitochondrion] + 6 FAD [mitochondrion] + 9 H2O [mitochondrion] + 9 NAD+ [mitochondrion] + 47.3706 prot_Q8BJT5 [cytoplasm] => 10 Acetyl Coenzyme A [mitochondrion] + 6 FADH2 [mitochondrion] + 9 H+ [mitochondrion] + 9 NADH [mitochondrion]. Enoyl Coenzyme A Hydratase, encoded by Acadm.
- 11Z,14Z,17Z-Eicosatrienoyl Coenzyme A [mitochondrion] + 9 CoA [mitochondrion] + 6 FAD [mitochondrion] + 9 H2O [mitochondrion] + 9 NAD+ [mitochondrion] + 0.00154275 prot_Q8BH95 [cytoplasm] => 10 Acetyl Coenzyme A [mitochondrion] + 6 FADH2 [mitochondrion] + 9 H+ [mitochondrion] + 9 NADH [mitochondrion]. Enoyl Coenzyme A Hydratase, encoded by Echs1.
- 11Z,14Z,17Z-Eicosatrienoyl Coenzyme A [mitochondrion] + 9 CoA [mitochondrion] + 6 FAD [mitochondrion] + 9 H2O [mitochondrion] + 9 NAD+ [mitochondrion] + 0.54371 prot_A0A0G2JER1 [cytoplasm] => 10 Acetyl Coenzyme A [mitochondrion] + 6 FADH2 [mitochondrion] + 9 H+ [mitochondrion] + 9 NADH [mitochondrion]. Enoyl Coenzyme A Hydratase, encoded by Hadhb.
- 11Z,14Z,17Z-Eicosatrienoyl Coenzyme A [mitochondrion] + 9 CoA [mitochondrion] + 6 FAD [mitochondrion] + 9 H2O [mitochondrion] + 9 NAD+ [mitochondrion] + 0.00526876 prot_Q61425 [cytoplasm] => 10 Acetyl Coenzyme A [mitochondrion] + 6 FADH2 [mitochondrion] + 9 H+ [mitochondrion] + 9 NADH [mitochondrion]. Enoyl Coenzyme A Hydratase, encoded by Hadh.
- 13Z,16Z,19Z-Docosatrienoyl Coenzyme A [mitochondrion] + 10 CoA [mitochondrion] + 7 FAD [mitochondrion] + 10 H2O [mitochondrion] + 10 NAD+ [mitochondrion] + 0.0135787 prot_Q8VCH0 [cytoplasm] => 11 Acetyl Coenzyme A [mitochondrion] + 7 FADH2 [mitochondrion] + 10 H+ [mitochondrion] + 10 NADH [mitochondrion]. Enoyl Coenzyme A Hydratase, encoded by Acaa1b.
- 13Z,16Z,19Z-Docosatrienoyl Coenzyme A [mitochondrion] + 10 CoA [mitochondrion] + 7 FAD [mitochondrion] + 10 H2O [mitochondrion] + 10 NAD+ [mitochondrion] + 1.53423 prot_Q3UKH3 [cytoplasm] => 11 Acetyl Coenzyme A [mitochondrion] + 7 FADH2 [mitochondrion] + 10 H+ [mitochondrion] + 10 NADH [mitochondrion]. Enoyl Coenzyme A Hydratase, encoded by Acaa2.
- 13Z,16Z,19Z-Docosatrienoyl Coenzyme A [mitochondrion] + 10 CoA [mitochondrion] + 7 FAD [mitochondrion] + 10 H2O [mitochondrion] + 10 NAD+ [mitochondrion] + 0.124808 prot_Q8BTY0 [cytoplasm] => 11 Acetyl Coenzyme A [mitochondrion] + 7 FADH2 [mitochondrion] + 10 H+ [mitochondrion] + 10 NADH [mitochondrion]. Enoyl Coenzyme A Hydratase, encoded by Acad9.
- 13Z,16Z,19Z-Docosatrienoyl Coenzyme A [mitochondrion] + 10 CoA [mitochondrion] + 7 FAD [mitochondrion] + 10 H2O [mitochondrion] + 10 NAD+ [mitochondrion] + 1.87659 prot_A2AFQ2 [cytoplasm] => 11 Acetyl Coenzyme A [mitochondrion] + 7 FADH2 [mitochondrion] + 10 H+ [mitochondrion] + 10 NADH [mitochondrion]. Enoyl Coenzyme A Hydratase, encoded by Hsd17b10.
- 13Z,16Z,19Z-Docosatrienoyl Coenzyme A [mitochondrion] + 10 CoA [mitochondrion] + 7 FAD [mitochondrion] + 10 H2O [mitochondrion] + 10 NAD+ [mitochondrion] + 1.82078 prot_B1AR28 [cytoplasm] => 11 Acetyl Coenzyme A [mitochondrion] + 7 FADH2 [mitochondrion] + 10 H+ [mitochondrion] + 10 NADH [mitochondrion]. Enoyl Coenzyme A Hydratase, encoded by Acadvl.
- 13Z,16Z,19Z-Docosatrienoyl Coenzyme A [mitochondrion] + 10 CoA [mitochondrion] + 7 FAD [mitochondrion] + 10 H2O [mitochondrion] + 10 NAD+ [mitochondrion] + 0.00405221 prot_Q8BMS1 [cytoplasm] => 11 Acetyl Coenzyme A [mitochondrion] + 7 FADH2 [mitochondrion] + 10 H+ [mitochondrion] + 10 NADH [mitochondrion]. Enoyl Coenzyme A Hydratase, encoded by Hadha.
- 13Z,16Z,19Z-Docosatrienoyl Coenzyme A [mitochondrion] + 10 CoA [mitochondrion] + 7 FAD [mitochondrion] + 10 H2O [mitochondrion] + 10 NAD+ [mitochondrion] + 71.26 prot_A0A0R4J083 [cytoplasm] => 11 Acetyl Coenzyme A [mitochondrion] + 7 FADH2 [mitochondrion] + 10 H+ [mitochondrion] + 10 NADH [mitochondrion]. Enoyl Coenzyme A Hydratase, encoded by Acadl.
- 13Z,16Z,19Z-Docosatrienoyl Coenzyme A [mitochondrion] + 10 CoA [mitochondrion] + 7 FAD [mitochondrion] + 10 H2O [mitochondrion] + 10 NAD+ [mitochondrion] + 47.3706 prot_Q8BJT5 [cytoplasm] => 11 Acetyl Coenzyme A [mitochondrion] + 7 FADH2 [mitochondrion] + 10 H+ [mitochondrion] + 10 NADH [mitochondrion]. Enoyl Coenzyme A Hydratase, encoded by Acadm.
- 13Z,16Z,19Z-Docosatrienoyl Coenzyme A [mitochondrion] + 10 CoA [mitochondrion] + 7 FAD [mitochondrion] + 10 H2O [mitochondrion] + 10 NAD+ [mitochondrion] + 0.00154275 prot_Q8BH95 [cytoplasm] => 11 Acetyl Coenzyme A [mitochondrion] + 7 FADH2 [mitochondrion] + 10 H+ [mitochondrion] + 10 NADH [mitochondrion]. Enoyl Coenzyme A Hydratase, encoded by Echs1.
- 13Z,16Z,19Z-Docosatrienoyl Coenzyme A [mitochondrion] + 10 CoA [mitochondrion] + 7 FAD [mitochondrion] + 10 H2O [mitochondrion] + 10 NAD+ [mitochondrion] + 0.54371 prot_A0A0G2JER1 [cytoplasm] => 11 Acetyl Coenzyme A [mitochondrion] + 7 FADH2 [mitochondrion] + 10 H+ [mitochondrion] + 10 NADH [mitochondrion]. Enoyl Coenzyme A Hydratase, encoded by Hadhb.
- 13Z,16Z,19Z-Docosatrienoyl Coenzyme A [mitochondrion] + 10 CoA [mitochondrion] + 7 FAD [mitochondrion] + 10 H2O [mitochondrion] + 10 NAD+ [mitochondrion] + 0.00526876 prot_Q61425 [cytoplasm] => 11 Acetyl Coenzyme A [mitochondrion] + 7 FADH2 [mitochondrion] + 10 H+ [mitochondrion] + 10 NADH [mitochondrion]. Enoyl Coenzyme A Hydratase, encoded by Hadh.
- 10Z,13Z,16Z,19Z-Docosatetraenoyl Coenzyme A [mitochondrion] + 10 CoA [mitochondrion] + 6 FAD [mitochondrion] + 10 H2O [mitochondrion] + 10 NAD+ [mitochondrion] + 0.0135787 prot_Q8VCH0 [cytoplasm] => 11 Acetyl Coenzyme A [mitochondrion] + 6 FADH2 [mitochondrion] + 10 H+ [mitochondrion] + 10 NADH [mitochondrion]. Enoyl Coenzyme A Hydratase, encoded by Acaa1b.
- 10Z,13Z,16Z,19Z-Docosatetraenoyl Coenzyme A [mitochondrion] + 10 CoA [mitochondrion] + 6 FAD [mitochondrion] + 10 H2O [mitochondrion] + 10 NAD+ [mitochondrion] + 1.53423 prot_Q3UKH3 [cytoplasm] => 11 Acetyl Coenzyme A [mitochondrion] + 6 FADH2 [mitochondrion] + 10 H+ [mitochondrion] + 10 NADH [mitochondrion]. Enoyl Coenzyme A Hydratase, encoded by Acaa2.
- 10Z,13Z,16Z,19Z-Docosatetraenoyl Coenzyme A [mitochondrion] + 10 CoA [mitochondrion] + 6 FAD [mitochondrion] + 10 H2O [mitochondrion] + 10 NAD+ [mitochondrion] + 0.124808 prot_Q8BTY0 [cytoplasm] => 11 Acetyl Coenzyme A [mitochondrion] + 6 FADH2 [mitochondrion] + 10 H+ [mitochondrion] + 10 NADH [mitochondrion]. Enoyl Coenzyme A Hydratase, encoded by Acad9.
- 10Z,13Z,16Z,19Z-Docosatetraenoyl Coenzyme A [mitochondrion] + 10 CoA [mitochondrion] + 6 FAD [mitochondrion] + 10 H2O [mitochondrion] + 10 NAD+ [mitochondrion] + 1.87659 prot_A2AFQ2 [cytoplasm] => 11 Acetyl Coenzyme A [mitochondrion] + 6 FADH2 [mitochondrion] + 10 H+ [mitochondrion] + 10 NADH [mitochondrion]. Enoyl Coenzyme A Hydratase, encoded by Hsd17b10.
- 10Z,13Z,16Z,19Z-Docosatetraenoyl Coenzyme A [mitochondrion] + 10 CoA [mitochondrion] + 6 FAD [mitochondrion] + 10 H2O [mitochondrion] + 10 NAD+ [mitochondrion] + 1.82078 prot_B1AR28 [cytoplasm] => 11 Acetyl Coenzyme A [mitochondrion] + 6 FADH2 [mitochondrion] + 10 H+ [mitochondrion] + 10 NADH [mitochondrion]. Enoyl Coenzyme A Hydratase, encoded by Acadvl.
- 10Z,13Z,16Z,19Z-Docosatetraenoyl Coenzyme A [mitochondrion] + 10 CoA [mitochondrion] + 6 FAD [mitochondrion] + 10 H2O [mitochondrion] + 10 NAD+ [mitochondrion] + 0.00405221 prot_Q8BMS1 [cytoplasm] => 11 Acetyl Coenzyme A [mitochondrion] + 6 FADH2 [mitochondrion] + 10 H+ [mitochondrion] + 10 NADH [mitochondrion]. Enoyl Coenzyme A Hydratase, encoded by Hadha.
- 10Z,13Z,16Z,19Z-Docosatetraenoyl Coenzyme A [mitochondrion] + 10 CoA [mitochondrion] + 6 FAD [mitochondrion] + 10 H2O [mitochondrion] + 10 NAD+ [mitochondrion] + 71.26 prot_A0A0R4J083 [cytoplasm] => 11 Acetyl Coenzyme A [mitochondrion] + 6 FADH2 [mitochondrion] + 10 H+ [mitochondrion] + 10 NADH [mitochondrion]. Enoyl Coenzyme A Hydratase, encoded by Acadl.